A KEGG organism pathway
Organism: Paraburkholderia acidiphila (Prokaryotes > Bacteria > Betaproteobacteria > Paraburkholderia) (part 1 of 2)
Projected from a reference pathway through KEGG orthologs, so not all of it need apply to this organism.

Reaction sequence 1:
Step 1: L-Glutamate => L-Glutamyl-tRNA(Glu). tRNA(Glu) + L-Glutamate + ATP <=> L-Glutamyl-tRNA(Glu) + Diphosphate + AMP (R05578, EC 6.1.1.17). Catalysed by glutamyl-tRNA synthetase: FAZ97_06080.
Step 2: L-Glutamyl-tRNA(Glu) => (S)-4-Amino-5-oxopentanoate. L-Glutamyl-tRNA(Glu) + NADPH + H+ <=> (S)-4-Amino-5-oxopentanoate + tRNA(Glu) + NADP+ (R04109, EC 1.2.1.70). Catalysed by glutamyl-tRNA reductase: FAZ97_12605.
Step 3: (S)-4-Amino-5-oxopentanoate => 5-Aminolevulinate. 5-Aminolevulinate <=> (S)-4-Amino-5-oxopentanoate (R02272, EC 5.4.3.8). Catalysed by glutamate-1-semialdehyde 2,1-aminomutase: hemL (FAZ97_10755), FAZ97_23970.
Step 4: 5-Aminolevulinate => Porphobilinogen. 2 5-Aminolevulinate <=> Porphobilinogen + 2 H2O (R00036, EC 4.2.1.24). Catalysed by porphobilinogen synthase: hemB (FAZ97_13015).
Step 5: Porphobilinogen => Hydroxymethylbilane. 4 Porphobilinogen + H2O <=> Hydroxymethylbilane + 4 Ammonia (R00084, EC 2.5.1.61). Catalysed by hydroxymethylbilane synthase: hemC (FAZ97_03800).
Step 6: Hydroxymethylbilane => Uroporphyrinogen III. Hydroxymethylbilane <=> Uroporphyrinogen III + H2O (R03165, EC 4.2.1.75). Catalysed by uroporphyrinogen III methyltransferase / synthase: hemDX (FAZ97_03805).
Step 7: Uroporphyrinogen III => Coproporphyrinogen III. Uroporphyrinogen III <=> Coproporphyrinogen III + 4 CO2 (R03197, EC 4.1.1.37). Catalysed by uroporphyrinogen decarboxylase: FAZ97_14060.
Step 8: Coproporphyrinogen III => Protoporphyrinogen IX. Coproporphyrinogen III + Oxygen <=> Protoporphyrinogen IX + 2 CO2 + 2 H2O (R03220, EC 1.3.3.3). Catalysed by coproporphyrinogen III oxidase: hemF (FAZ97_04345). Alternatively: Coproporphyrinogen III + 2 S-Adenosyl-L-methionine <=> Protoporphyrinogen IX + 2 CO2 + 2 L-Methionine + 2 5'-Deoxyadenosine (R06895, EC 1.3.98.3). Catalysed by oxygen-independent coproporphyrinogen III oxidase: hemN (FAZ97_10880).
Step 9: Protoporphyrinogen IX => Protoporphyrin. Protoporphyrinogen IX + 3 Acceptor <=> Protoporphyrin + 3 Reduced acceptor (R12605, EC 1.3.99.-). Catalysed by protoporphyrinogen IX oxidase: FAZ97_01965, FAZ97_18450.
Step 10: Protoporphyrin => Heme. Protoporphyrin + Fe2+ <=> Heme + 2 H+ (R00310, EC 4.98.1.1). Catalysed by protoporphyrin/coproporphyrin ferrochelatase: FAZ97_02500.

Reaction sequence 2:
Step 1: Cob(II)yrinate a,c diamide => Adenosyl cobyrinate a,c diamide. 2 ATP + 2 Cob(II)yrinate a,c diamide + [Reduced NADPH---hemoprotein reductase] <=> 2 Triphosphate + 2 Adenosyl cobyrinate a,c diamide + [Oxidized NADPH---hemoprotein reductase] (R12184, EC 2.5.1.17). Catalysed by cob(I)alamin adenosyltransferase: FAZ97_02345; cob(I)alamin adenosyltransferase: cobO (FAZ97_16405).
Step 2: Adenosyl cobyrinate a,c diamide => Adenosyl cobyrinate hexaamide. Adenosyl cobyrinate a,c diamide + 4 L-Glutamine + 4 ATP + 4 H2O <=> Adenosyl cobyrinate hexaamide + 4 L-Glutamate + 4 Orthophosphate + 4 ADP (R05225, EC 6.3.5.10). Catalysed by adenosylcobyric acid synthase: FAZ97_03695.
Step 3: Adenosyl cobyrinate hexaamide => Adenosyl cobinamide. ATP + Adenosyl cobyrinate hexaamide + (R)-1-Aminopropan-2-ol <=> ADP + Orthophosphate + Adenosyl cobinamide (R07302, EC 6.3.1.10). Catalysed by cobalamin biosynthesis protein CobC: FAZ97_03680; adenosylcobinamide-phosphate synthase: FAZ97_03685, FAZ97_10095.
Step 4: Adenosyl cobinamide => Adenosyl cobinamide phosphate. Adenosyl cobinamide + ATP <=> Adenosyl cobinamide phosphate + ADP (R05221, EC 2.7.1.156). Catalysed by adenosylcobinamide kinase / adenosylcobinamide-phosphate guanylyltransferase: cobU (FAZ97_03690). Alternatively: Adenosyl cobinamide + GTP <=> Adenosyl cobinamide phosphate + GDP (R06558, EC 2.7.1.156). Catalysed by adenosylcobinamide kinase / adenosylcobinamide-phosphate guanylyltransferase: cobU.
Alternative to steps 3-4: Adenosyl cobyrinate hexaamide => Adenosyl cobinamide phosphate. Adenosyl cobyrinate hexaamide + D-1-Aminopropan-2-ol O-phosphate + ATP <=> Adenosyl cobinamide phosphate + ADP + Orthophosphate (R06529, EC 6.3.1.10). Catalysed by cobalamin biosynthesis protein CobC: FAZ97_03680; adenosylcobinamide-phosphate synthase: FAZ97_03685, FAZ97_10095.
Step 5: Adenosyl cobinamide phosphate => Adenosine-GDP-cobinamide. Adenosyl cobinamide phosphate + GTP <=> Adenosine-GDP-cobinamide + Diphosphate (R05222, EC 2.7.7.62). Catalysed by adenosylcobinamide kinase / adenosylcobinamide-phosphate guanylyltransferase: cobU.
Step 6: New starting compound: Dimethylbenzimidazole => N1-(5-Phospho-alpha-D-ribosyl)-5,6-dimethylbenzimidazole. Nicotinate D-ribonucleotide + Dimethylbenzimidazole <=> Nicotinate + N1-(5-Phospho-alpha-D-ribosyl)-5,6-dimethylbenzimidazole + H+ (R04148, EC 2.4.2.21). Catalysed by nicotinate-nucleotide--dimethylbenzimidazole phosphoribosyltransferase: cobT (FAZ97_03660).
Step 7: N1-(5-Phospho-alpha-D-ribosyl)-5,6-dimethylbenzimidazole => alpha-Ribazole. N1-(5-Phospho-alpha-D-ribosyl)-5,6-dimethylbenzimidazole + H2O <=> alpha-Ribazole + Orthophosphate (R04594, EC 3.1.3.73). Catalysed by alpha-ribazole phosphatase: FAZ97_03320, cobC (FAZ97_03670).
Step 8: Adenosine-GDP-cobinamide + alpha-Ribazole => Cobamide coenzyme. Cobamide coenzyme + GMP <=> Adenosine-GDP-cobinamide + alpha-Ribazole (R05223, EC 2.7.8.26). Catalysed by adenosylcobinamide-GDP ribazoletransferase: FAZ97_03665.

Reaction sequence 3:
Step 1: Chorismate <=> 4-Hydroxybenzoate. 4-Hydroxybenzoate + Pyruvate <=> Chorismate (R01302, EC 4.1.3.40). Catalysed by chorismate lyase: FAZ97_04090.
Step 2: 4-Hydroxybenzoate + all-trans-Polyprenyl diphosphate => 4-Hydroxy-3-polyprenylbenzoate. all-trans-Polyprenyl diphosphate + 4-Hydroxybenzoate <=> 4-Hydroxy-3-polyprenylbenzoate + Diphosphate (R05000, EC 2.5.1.39). Catalysed by 4-hydroxybenzoate polyprenyltransferase: FAZ97_02310.
Step 3: 4-Hydroxy-3-polyprenylbenzoate => 2-Polyprenylphenol. 2-Polyprenylphenol + CO2 <=> 4-Hydroxy-3-polyprenylbenzoate (R04985, EC 4.1.1.98). Catalysed by 4-hydroxy-3-polyprenylbenzoate decarboxylase: FAZ97_10810; flavin prenyltransferase: FAZ97_12625.
Step 4: 2-Polyprenylphenol => 2-Polyprenyl-6-hydroxyphenol. 2-Polyprenylphenol + NADPH + H+ + Oxygen <=> 2-Polyprenyl-6-hydroxyphenol + NADP+ + H2O (R08768, EC 1.14.13.240). Catalysed by 2-polyprenylphenol 6-hydroxylase: FAZ97_12565.
Step 5: 2-Polyprenyl-6-hydroxyphenol => 2-Polyprenyl-6-methoxyphenol. 2-Polyprenyl-6-hydroxyphenol + S-Adenosyl-L-methionine <=> 2-Polyprenyl-6-methoxyphenol + S-Adenosyl-L-homocysteine (R08769, EC 2.1.1.222). Catalysed by 2-polyprenyl-6-hydroxyphenyl methylase / 3-demethylubiquinone-9 3-methyltransferase: ubiG (FAZ97_10290).
Step 6: 2-Polyprenyl-6-methoxyphenol => 2-Methoxy-6-all-trans-polyprenyl-1,4-benzoquinol. 2-Polyprenyl-6-methoxyphenol + Oxygen <=> 2-Methoxy-6-all-trans-polyprenyl-1,4-benzoquinol + H2O (R12658, EC 1.14.13.-). Catalysed by 2-octaprenyl-6-methoxyphenol hydroxylase: FAZ97_02165.
Step 7: 2-Methoxy-6-all-trans-polyprenyl-1,4-benzoquinol => 5-Methoxy-2-methyl-3-(all-trans-polyprenyl)benzene-1,4-diol. S-Adenosyl-L-methionine + 2-Methoxy-6-all-trans-polyprenyl-1,4-benzoquinol <=> S-Adenosyl-L-homocysteine + 5-Methoxy-2-methyl-3-(all-trans-polyprenyl)benzene-1,4-diol (R09737, EC 2.1.1.201). Catalysed by demethylmenaquinone methyltransferase / 2-methoxy-6-polyprenyl-1,4-benzoquinol methylase: ubiE (FAZ97_12070).
Step 8: 5-Methoxy-2-methyl-3-(all-trans-polyprenyl)benzene-1,4-diol => 3-Demethylubiquinol. 5-Methoxy-2-methyl-3-(all-trans-polyprenyl)benzene-1,4-diol + Reduced acceptor + Oxygen <=> 3-Demethylubiquinol + Acceptor + H2O (R12067, EC 1.14.99.60). Catalysed by 3-demethoxyubiquinol 3-hydroxylase: coq7 (FAZ97_12420).
Step 9: 3-Demethylubiquinol => Ubiquinol. S-Adenosyl-L-methionine + 3-Demethylubiquinol <=> S-Adenosyl-L-homocysteine + Ubiquinol (R12657, EC 2.1.1.64). Catalysed by 2-polyprenyl-6-hydroxyphenyl methylase / 3-demethylubiquinone-9 3-methyltransferase: ubiG.

Reaction sequence 4:
Step 1: L-Aspartate => Iminoaspartate. L-Aspartate + Oxygen <=> Iminoaspartate + Hydrogen peroxide (R00481, EC 1.4.3.16). Catalysed by L-aspartate oxidase: nadB (FAZ97_10985). Alternatively: L-Aspartate + NAD+ <=> Iminoaspartate + NADH + H+ (R07410, EC 1.4.1.21). Catalysed by aspartate dehydrogenase: FAZ97_32805. Alternatively: L-Aspartate + NADP+ <=> Iminoaspartate + NADPH + H+ (R07407, EC 1.4.1.21). Catalysed by aspartate dehydrogenase: FAZ97_32805.
Step 2: Iminoaspartate => Quinolinate. Quinolinate + 2 H2O + Orthophosphate <=> Iminoaspartate + Glycerone phosphate (R04292, EC 2.5.1.72). Catalysed by quinolinate synthase: nadA (FAZ97_10995).
Step 3: Quinolinate => Nicotinate D-ribonucleotide. Nicotinate D-ribonucleotide + Diphosphate + CO2 <=> Quinolinate + 5-Phospho-alpha-D-ribose 1-diphosphate (R03348, EC 2.4.2.19). Catalysed by nicotinate-nucleotide pyrophosphorylase (carboxylating): FAZ97_10990.
Step 4: Nicotinate D-ribonucleotide => Deamino-NAD+. ATP + Nicotinate D-ribonucleotide <=> Diphosphate + Deamino-NAD+ (R03005, EC 2.7.7.18). Catalysed by nicotinate-nucleotide adenylyltransferase: FAZ97_04340.
Step 5: Deamino-NAD+ => NAD+. ATP + Deamino-NAD+ + Ammonia <=> AMP + Diphosphate + NAD+ (R00189, EC 6.3.1.5). Catalysed by NAD+ synthase: nadE (FAZ97_15830). Alternatively: ATP + Deamino-NAD+ + L-Glutamine + H2O <=> AMP + Diphosphate + NAD+ + L-Glutamate (R00257, EC 6.3.5.1). Catalysed by NAD+ synthase (glutamine-hydrolysing): FAZ97_03850.

Reaction sequence 5:
Step 1: Chorismate <=> 4-Hydroxybenzoate. Reaction R01302 (FAZ97_04090), as in step 1 of reaction sequence 3.
Step 2: 4-Hydroxybenzoate + all-trans-Polyprenyl diphosphate => 4-Hydroxy-3-polyprenylbenzoate. Reaction R05000 (FAZ97_02310), as in step 2 of reaction sequence 3.
Step 3: 4-Hydroxy-3-polyprenylbenzoate => 2-Polyprenylphenol. Reaction R04985 (FAZ97_10810, FAZ97_12625), as in step 3 of reaction sequence 3.
Step 4: 2-Polyprenylphenol => 2-Polyprenyl-6-hydroxyphenol. 2-Polyprenylphenol + Prephenate + Acceptor <=> 2-Polyprenyl-6-hydroxyphenol + Phenylpyruvate + CO2 + Reduced acceptor (R13439, EC 1.97.1.15). Catalysed by 2-(all-trans-polyprenyl)phenol 6-hydroxylase (prephenate) UbiU: FAZ97_19460; 2-(all-trans-polyprenyl)phenol 6-hydroxylase (prephenate) UbiV: FAZ97_19455.
Step 5: 2-Polyprenyl-6-hydroxyphenol => 2-Polyprenyl-6-methoxyphenol. Reaction R08769 (ubiG), as in step 5 of reaction sequence 3.
Step 6: 2-Polyprenyl-6-methoxyphenol => 2-Methoxy-6-all-trans-polyprenyl-1,4-benzoquinol. 2-Polyprenyl-6-methoxyphenol + Prephenate + Acceptor <=> 2-Methoxy-6-all-trans-polyprenyl-1,4-benzoquinol + Phenylpyruvate + CO2 + Reduced acceptor (R13440, EC 1.97.1.15). Catalysed by 2-(all-trans-polyprenyl)phenol 6-hydroxylase (prephenate) UbiU: FAZ97_19460; 2-(all-trans-polyprenyl)phenol 6-hydroxylase (prephenate) UbiV: FAZ97_19455.
Step 7: 2-Methoxy-6-all-trans-polyprenyl-1,4-benzoquinol => 5-Methoxy-2-methyl-3-(all-trans-polyprenyl)benzene-1,4-diol. Reaction R09737 (ubiE), as in step 7 of reaction sequence 3.
Step 8: 5-Methoxy-2-methyl-3-(all-trans-polyprenyl)benzene-1,4-diol => 3-Demethylubiquinol. 5-Methoxy-2-methyl-3-(all-trans-polyprenyl)benzene-1,4-diol + Prephenate + Acceptor <=> 3-Demethylubiquinol + Phenylpyruvate + CO2 + Reduced acceptor (R13441, EC 1.97.1.15). Catalysed by 2-(all-trans-polyprenyl)phenol 6-hydroxylase (prephenate) UbiU: FAZ97_19460; 2-(all-trans-polyprenyl)phenol 6-hydroxylase (prephenate) UbiV: FAZ97_19455.
Step 9: 3-Demethylubiquinol => Ubiquinol. Reaction R12657 (ubiG), as in step 9 of reaction sequence 3.

Reaction sequence 6 (genes listed for only part of it):
Step 1: GTP => Formamidopyrimidine nucleoside triphosphate. GTP + H2O <=> Formamidopyrimidine nucleoside triphosphate (R00428, EC 3.5.4.16). Catalysed by GTP cyclohydrolase IA: folE (FAZ97_17955); GTP cyclohydrolase IB: FAZ97_21950.
Step 2: Formamidopyrimidine nucleoside triphosphate => 2,5-Diaminopyrimidine nucleoside triphosphate. Formamidopyrimidine nucleoside triphosphate + H2O <=> 2,5-Diaminopyrimidine nucleoside triphosphate + Formate (R05046, EC 3.5.4.16). Catalysed by GTP cyclohydrolase IA: folE; GTP cyclohydrolase IB: FAZ97_21950.
Step 3: 2,5-Diaminopyrimidine nucleoside triphosphate <=> 2,5-Diamino-6-(5'-triphosphoryl-3',4'-trihydroxy-2'-oxopentyl)-amino-4-oxopyrimidine (R05048, EC 3.5.4.16). Catalysed by GTP cyclohydrolase IA: folE; GTP cyclohydrolase IB: FAZ97_21950.
Step 4: 2,5-Diamino-6-(5'-triphosphoryl-3',4'-trihydroxy-2'-oxopentyl)-amino-4-oxopyrimidine => 7,8-Dihydroneopterin 3'-triphosphate. 7,8-Dihydroneopterin 3'-triphosphate + H2O <=> 2,5-Diamino-6-(5'-triphosphoryl-3',4'-trihydroxy-2'-oxopentyl)-amino-4-oxopyrimidine (R04639, EC 3.5.4.16). Catalysed by GTP cyclohydrolase IA: folE; GTP cyclohydrolase IB: FAZ97_21950.
Step 5: 7,8-Dihydroneopterin 3'-triphosphate => Dihydroneopterin phosphate. 7,8-Dihydroneopterin 3'-triphosphate + H2O <=> Dihydroneopterin phosphate + Diphosphate (R04638, EC 3.6.1.67). Catalysed by dihydroneopterin triphosphate diphosphatase: nudB (FAZ97_12030).
Step 6: Dihydroneopterin phosphate => 7,8-Dihydroneopterin. Reaction R04621. No gene is listed for this step.
Step 7: 7,8-Dihydroneopterin => 6-(Hydroxymethyl)-7,8-dihydropterin. 7,8-Dihydroneopterin <=> Glycolaldehyde + 6-(Hydroxymethyl)-7,8-dihydropterin (R03504, EC 4.1.2.25). Catalysed by 7,8-dihydroneopterin aldolase/epimerase/oxygenase: FAZ97_13450, folB (FAZ97_18300), FAZ97_18750.
Step 8: 6-(Hydroxymethyl)-7,8-dihydropterin => 6-Hydroxymethyl-7,8-dihydropterin diphosphate. ATP + 6-(Hydroxymethyl)-7,8-dihydropterin <=> AMP + 6-Hydroxymethyl-7,8-dihydropterin diphosphate (R03503, EC 2.7.6.3). Catalysed by 2-amino-4-hydroxy-6-hydroxymethyldihydropteridine diphosphokinase: folK (FAZ97_02540).
Step 9: From the product of step 7: 6-(Hydroxymethyl)-7,8-dihydropterin => Dihydropteroate. 6-(Hydroxymethyl)-7,8-dihydropterin + 4-Aminobenzoate <=> Dihydropteroate + H2O (R03066, EC 2.5.1.15). Catalysed by dihydropteroate synthase: folP (FAZ97_09465).
Step 10: From the product of step 8: 6-Hydroxymethyl-7,8-dihydropterin diphosphate => Dihydropteroate. 6-Hydroxymethyl-7,8-dihydropterin diphosphate + 4-Aminobenzoate <=> Diphosphate + Dihydropteroate (R03067, EC 2.5.1.15). Catalysed by dihydropteroate synthase: folP.
Step 11: Dihydropteroate => Dihydrofolate. ATP + Dihydropteroate + L-Glutamate <=> ADP + Orthophosphate + Dihydrofolate (R02237, EC 6.3.2.12, 6.3.2.17). Catalysed by dihydrofolate synthase / folylpolyglutamate synthase: folC (FAZ97_22225).
Step 12: Dihydrofolate <=> Tetrahydrofolate. Tetrahydrofolate + NAD+ <=> Dihydrofolate + NADH + H+ (R00936, EC 1.5.1.3). Catalysed by dihydrofolate reductase: FAZ97_10055. Alternatively: Tetrahydrofolate + NADP+ <=> Dihydrofolate + NADPH + H+ (R00939, EC 1.5.1.3). Catalysed by dihydrofolate reductase: FAZ97_10055.

Reaction sequence 7:
Step 1: UMP <=> UDP. ATP + UMP <=> ADP + UDP (R00158, EC 2.7.4.22). Catalysed by uridylate kinase: FAZ97_06310.
Step 2: UDP <=> UTP. ATP + UDP <=> ADP + UTP (R00156, EC 2.7.4.6). Catalysed by nucleoside-diphosphate kinase: FAZ97_05840.
Step 3: UTP => CTP. ATP + UTP + Ammonia <=> ADP + Orthophosphate + CTP (R00571, EC 6.3.4.2). Catalysed by CTP synthase: FAZ97_05750. Alternatively: ATP + UTP + L-Glutamine + H2O <=> ADP + Orthophosphate + CTP + L-Glutamate (R00573, EC 6.3.4.2). Catalysed by CTP synthase: FAZ97_05750.
Step 4: CTP <=> CDP. ATP + CDP <=> ADP + CTP (R00570, EC 2.7.4.6). Catalysed by nucleoside-diphosphate kinase: FAZ97_05840.

Reaction sequence 8:
Step 1: L-Valine <=> 3-Methyl-2-oxobutanoic acid. L-Valine + 2-Oxoglutarate <=> 3-Methyl-2-oxobutanoic acid + L-Glutamate (R01214, EC 2.6.1.42). Catalysed by branched-chain amino acid aminotransferase: FAZ97_11605.
Step 2: 3-Methyl-2-oxobutanoic acid => 2-Dehydropantoate. 5,10-Methylenetetrahydrofolate + 3-Methyl-2-oxobutanoic acid + H2O <=> Tetrahydrofolate + 2-Dehydropantoate (R01226, EC 2.1.2.11). Catalysed by 3-methyl-2-oxobutanoate hydroxymethyltransferase: panB (FAZ97_02530).
Step 3: 2-Dehydropantoate => (R)-Pantoate. (R)-Pantoate + NADP+ <=> 2-Dehydropantoate + NADPH + H+ (R02472, EC 1.1.1.169). Catalysed by 2-dehydropantoate 2-reductase: panE (FAZ97_11935), FAZ97_21005, FAZ97_23330, FAZ97_24070, FAZ97_25060, FAZ97_31570.
Step 4: New starting compound: L-Aspartate => beta-Alanine. L-Aspartate <=> beta-Alanine + CO2 (R00489, EC 4.1.1.11). Catalysed by aspartate 1-decarboxylase: FAZ97_03710.
Step 5: (R)-Pantoate + beta-Alanine => Pantothenate. ATP + (R)-Pantoate + beta-Alanine <=> AMP + Diphosphate + Pantothenate (R02473, EC 6.3.2.1). Catalysed by pantoate--beta-alanine ligase: FAZ97_03715.

Reaction sequence 9:
Step 1: Pantothenate => D-4'-Phosphopantothenate. ATP + Pantothenate <=> ADP + D-4'-Phosphopantothenate (R03018, EC 2.7.1.33). Catalysed by type III pantothenate kinase: FAZ97_01075.
Step 2: D-4'-Phosphopantothenate => (R)-4'-Phosphopantothenoyl-L-cysteine. CTP + D-4'-Phosphopantothenate + L-Cysteine <=> CMP + Diphosphate + (R)-4'-Phosphopantothenoyl-L-cysteine (R04231, EC 6.3.2.5). Catalysed by phosphopantothenoylcysteine decarboxylase / phosphopantothenate---cysteine ligase: coaBC (FAZ97_11030).
Step 3: (R)-4'-Phosphopantothenoyl-L-cysteine => Pantetheine 4'-phosphate. (R)-4'-Phosphopantothenoyl-L-cysteine <=> Pantetheine 4'-phosphate + CO2 (R03269, EC 4.1.1.36). Catalysed by phosphopantothenoylcysteine decarboxylase / phosphopantothenate---cysteine ligase: coaBC.
Step 4: Pantetheine 4'-phosphate => Dephospho-CoA. ATP + Pantetheine 4'-phosphate <=> Diphosphate + Dephospho-CoA (R03035, EC 2.7.7.3). Catalysed by pantetheine-phosphate adenylyltransferase: coaD (FAZ97_01455).
Step 5: Dephospho-CoA => CoA. ATP + Dephospho-CoA <=> ADP + CoA (R00130, EC 2.7.1.24). Catalysed by dephospho-CoA kinase: FAZ97_12295.

Reaction sequence 10:
Step 1: Pimeloyl-[acyl-carrier protein] => 8-Amino-7-oxononanoate. Pimeloyl-[acyl-carrier protein] + L-Alanine <=> 8-Amino-7-oxononanoate + Acyl-carrier protein + CO2 (R10124, EC 2.3.1.47). Catalysed by 8-amino-7-oxononanoate synthase: bioF (FAZ97_10645).
Step 2: New starting compound: Pimeloyl-CoA => 8-Amino-7-oxononanoate. Pimeloyl-CoA + L-Alanine <=> 8-Amino-7-oxononanoate + CoA + CO2 (R03210, EC 2.3.1.47). Catalysed by 8-amino-7-oxononanoate synthase: bioF.
Step 3: 8-Amino-7-oxononanoate => 7,8-Diaminononanoate. S-Adenosyl-L-methionine + 8-Amino-7-oxononanoate <=> S-Adenosyl-4-methylthio-2-oxobutanoate + 7,8-Diaminononanoate (R03231, EC 2.6.1.62). Catalysed by adenosylmethionine---8-amino-7-oxononanoate aminotransferase: FAZ97_10650.
Step 4: 7,8-Diaminononanoate => Dethiobiotin. ATP + 7,8-Diaminononanoate + CO2 <=> ADP + Orthophosphate + Dethiobiotin (R03182, EC 6.3.3.3). Catalysed by dethiobiotin synthetase: bioD (FAZ97_10640).
Step 5: Dethiobiotin => Biotin. Dethiobiotin + Sulfur donor + 2 S-Adenosyl-L-methionine + 2 e- + 2 H+ <=> Biotin + 2 L-Methionine + 2 5'-Deoxyadenosine (R01078, EC 2.8.1.6). Catalysed by biotin synthase: bioB (FAZ97_10635).

Reaction sequence 11:
Step 1: GTP => (8S)-3',8-Cyclo-7,8-dihydroguanosine 5'-triphosphate. GTP + S-Adenosyl-L-methionine + Reduced acceptor <=> (8S)-3',8-Cyclo-7,8-dihydroguanosine 5'-triphosphate + 5'-Deoxyadenosine + L-Methionine + Acceptor (R09394, EC 4.1.99.22). Catalysed by GTP 3',8-cyclase: moaA (FAZ97_09845).
Step 2: (8S)-3',8-Cyclo-7,8-dihydroguanosine 5'-triphosphate => Precursor Z. (8S)-3',8-Cyclo-7,8-dihydroguanosine 5'-triphosphate + H2O <=> Precursor Z + Diphosphate (R11372, EC 4.6.1.17). Catalysed by cyclic pyranopterin monophosphate synthase: moaC (FAZ97_11640).
Step 3: Precursor Z => Molybdopterin. Precursor Z + 2 Thiocarboxy-[sulfur-carrier protein] <=> Molybdopterin + 2 Sulfur-carrier protein (R09395, EC 2.8.1.12). Catalysed by molybdopterin synthase catalytic subunit: FAZ97_07640.
Step 4: Molybdopterin => Adenylated molybdopterin. ATP + Molybdopterin <=> Diphosphate + Adenylated molybdopterin (R09726, EC 2.7.7.75). Catalysed by molybdopterin adenylyltransferase: FAZ97_10070.
Step 5: Adenylated molybdopterin => Molybdoenzyme molybdenum cofactor. Adenylated molybdopterin + Molybdate <=> Molybdoenzyme molybdenum cofactor + AMP + H2O (R09735, EC 2.10.1.1). Catalysed by molybdopterin molybdotransferase: FAZ97_07650, FAZ97_09855.

Reaction sequence 12:
Step 1: IMP => N6-(1,2-Dicarboxyethyl)-AMP. GTP + IMP + L-Aspartate <=> GDP + Orthophosphate + N6-(1,2-Dicarboxyethyl)-AMP (R01135, EC 6.3.4.4). Catalysed by adenylosuccinate synthase: FAZ97_05910, FAZ97_25295.
Step 2: N6-(1,2-Dicarboxyethyl)-AMP => AMP. N6-(1,2-Dicarboxyethyl)-AMP <=> Fumarate + AMP (R01083, EC 4.3.2.2). Catalysed by adenylosuccinate lyase: purB (FAZ97_02015).
Step 3: AMP => ADP. ATP + AMP <=> 2 ADP (R00127, EC 2.7.4.3). Catalysed by adenylate kinase: FAZ97_11225.
Step 4: ADP => ATP. ATP + NDP <=> ADP + Nucleoside triphosphate (R00331, EC 2.7.4.6). Catalysed by nucleoside-diphosphate kinase: FAZ97_05840.

Reaction sequence 13:
Step 1: Octanoyl-[acp] => [Lipoyl-carrier protein E2]-N6-octanoyl-L-lysine. Octanoyl-[acp] + Lipoyl-carrier protein E2 <=> [Lipoyl-carrier protein E2]-N6-octanoyl-L-lysine + Acyl-carrier protein (R12427, EC 2.3.1.181). Catalysed by lipoyl(octanoyl) transferase: lipB (FAZ97_01145).
Step 2: [Lipoyl-carrier protein E2]-N6-octanoyl-L-lysine => Enzyme N6-(dihydrolipoyl)lysine. [Lipoyl-carrier protein E2]-N6-octanoyl-L-lysine + [Fe-S] cluster scaffold protein carrying a [4Fe-4S]2+ cluster + 2 S-Adenosyl-L-methionine + 2 Reduced [2Fe-2S] ferredoxin + 8 H+ <=> Enzyme N6-(dihydrolipoyl)lysine + [Fe-S] cluster scaffold protein + 2 Hydrogen sulfide + 4 Fe2+ + 2 L-Methionine + 2 5'-Deoxyadenosine + 2 Oxidized [2Fe-2S] ferredoxin (R12423, EC 2.8.1.8). Catalysed by lipoyl synthase: lipA (FAZ97_01150), lipA (FAZ97_07580).
Step 3: From the substrate of step 1: Octanoyl-[acp] => [Glycine cleavage system H]-N6-octanoyl-L-lysine. Octanoyl-[acp] + Glycine cleavage system H <=> [Glycine cleavage system H]-N6-octanoyl-L-lysine + Acyl-carrier protein (R12428, EC 2.3.1.181). Catalysed by lipoyl(octanoyl) transferase: lipB.
Step 4: [Glycine cleavage system H]-N6-octanoyl-L-lysine => Dihydrolipoylprotein. [Glycine cleavage system H]-N6-octanoyl-L-lysine + [Fe-S] cluster scaffold protein carrying a [4Fe-4S]2+ cluster + 2 S-Adenosyl-L-methionine + 2 Reduced [2Fe-2S] ferredoxin + 8 H+ <=> Dihydrolipoylprotein + [Fe-S] cluster scaffold protein + 2 Hydrogen sulfide + 4 Fe2+ + 2 L-Methionine + 2 5'-Deoxyadenosine + 2 Oxidized [2Fe-2S] ferredoxin (R12424, EC 2.8.1.8). Catalysed by lipoyl synthase: lipA.

Reaction sequence 14:
Step 1: L-Glutamate => gamma-L-Glutamyl-L-cysteine. ATP + L-Glutamate + L-Cysteine <=> ADP + Orthophosphate + gamma-L-Glutamyl-L-cysteine (R00894, EC 6.3.2.2). Catalysed by glutamate---cysteine ligase: gshA (FAZ97_01220), FAZ97_14385.
Step 2: gamma-L-Glutamyl-L-cysteine => Glutathione. ATP + gamma-L-Glutamyl-L-cysteine + Glycine <=> ADP + Orthophosphate + Glutathione (R00497, EC 6.3.2.3). Catalysed by glutathione synthase: gshB (FAZ97_01225).

Reaction sequence 15:
Step 1: Uroporphyrinogen III => Precorrin 2. 2 S-Adenosyl-L-methionine + Uroporphyrinogen III <=> 2 S-Adenosyl-L-homocysteine + Precorrin 2 (R03194, EC 2.1.1.107). Catalysed by uroporphyrin-III C-methyltransferase: cobA (FAZ97_03570), cobA (FAZ97_33000); uroporphyrinogen III methyltransferase / synthase: hemDX.
Step 2: Precorrin 2 => Precorrin 3A. S-Adenosyl-L-methionine + Precorrin 2 <=> S-Adenosyl-L-homocysteine + Precorrin 3A + H+ (R03948, EC 2.1.1.130). Catalysed by precorrin-2/cobalt-factor-2 C20-methyltransferase: FAZ97_16450.
Step 3: Precorrin 3A => Precorrin 3B. Precorrin 3A + Oxygen + NADH + H+ <=> Precorrin 3B + NAD+ + H2O (R05217, EC 1.14.13.83). Catalysed by precorrin-3B synthase: cobG (FAZ97_16460).
Step 4: Precorrin 3B => Precorrin 4. S-Adenosyl-L-methionine + Precorrin 3B <=> S-Adenosyl-L-homocysteine + Precorrin 4 (R05180, EC 2.1.1.131). Catalysed by cobalt-precorrin 5A hydrolase / cobalt-factor III methyltransferase / precorrin-3B C17-methyltransferase: cobJ (FAZ97_16445).
Step 5: Precorrin 4 => Precorrin 5. S-Adenosyl-L-methionine + Precorrin 4 <=> S-Adenosyl-L-homocysteine + Precorrin 5 (R05181, EC 2.1.1.133). Catalysed by precorrin-4/cobalt-precorrin-4 C11-methyltransferase: cobM (FAZ97_16475).
Step 6: Precorrin 5 => Precorrin 6X. Precorrin 6X + Acetate + S-Adenosyl-L-homocysteine <=> Precorrin 5 + S-Adenosyl-L-methionine + H2O (R05219, EC 2.1.1.152). Catalysed by precorrin-6A synthase: FAZ97_23205.
Step 7: Precorrin 6X => Precorrin 6Y. Precorrin 6Y + NADP+ <=> Precorrin 6X + NADPH + H+ (R05150, EC 1.3.1.54). Catalysed by precorrin-6A/cobalt-precorrin-6A reductase: FAZ97_16470.
Step 8: Precorrin 6Y => Precorrin 8X. 2 S-Adenosyl-L-methionine + Precorrin 6Y <=> 2 S-Adenosyl-L-homocysteine + Precorrin 8X + CO2 (R05149, EC 2.1.1.132). Catalysed by precorrin-6B C5,15-methyltransferase / cobalt-precorrin-6B C5,C15-methyltransferase: cbiE (FAZ97_16465).
Step 9: Precorrin 8X <=> Hydrogenobyrinate (R05177, EC 5.4.99.61). Catalysed by precorrin-8X/cobalt-precorrin-8 methylmutase: FAZ97_16455.
Step 10: Hydrogenobyrinate => Hydrogenobyrinate a,c diamide. Hydrogenobyrinate + 2 L-Glutamine + 2 ATP + 2 H2O <=> Hydrogenobyrinate a,c diamide + 2 Orthophosphate + 2 L-Glutamate + 2 ADP (R05224, EC 6.3.5.9). Catalysed by cobyrinic acid a,c-diamide synthase: FAZ97_16400.

This pathway is Biosynthesis of cofactors - Paraburkholderia acidiphila.
KEGG pathway pacp01240
Class: Pathway map
